Pathway: Metabolic pathways - Vibrio astriarenae (part 6 of 8)
KEGG pathway vas01100
Organism: Vibrio astriarenae (Prokaryotes > Bacteria > other Gammaproteobacteria > Vibrio)
Derived from the reference map by orthology, which does not show that the pathway is active here.

Further reactions:
  L-erythro-4-Hydroxyglutamate <=> L-4-Hydroxyglutamate semialdehyde. L-erythro-4-Hydroxyglutamate + NADH + H+ <=> L-4-Hydroxyglutamate semialdehyde + NAD+ + H2O (R05051, EC 1.2.1.88). Catalysed by RHH-type transcriptional regulator, proline utilization regulon repressor / proline dehydrogenase / delta 1-pyrroline-5-carboxylate dehydrogenase: putA.
  (4R)-4-Hydroxy-2-oxoglutarate <=> L-erythro-4-Hydroxyglutamate. D-Aspartate + (4R)-4-Hydroxy-2-oxoglutarate <=> Oxaloacetate + L-erythro-4-Hydroxyglutamate (R05053, EC 2.6.1.21). Catalysed by D-alanine transaminase: GT360_06055.
  Glyoxylate <=> Glycolate. Glycolate + Acceptor <=> Glyoxylate + Reduced acceptor (R00476, EC 1.1.99.14). Catalysed by glycolate dehydrogenase iron-sulfur subunit: GT360_17385.
  L-Serine + Glyoxylate <=> Glycine + Hydroxypyruvate. L-Serine + Pyruvate <=> Hydroxypyruvate + L-Alanine (R00585, EC 2.6.1.51). Catalysed by alanine-glyoxylate transaminase / serine-glyoxylate transaminase / serine-pyruvate transaminase: GT360_12730.
  Glycolaldehyde <=> Glycolate. Glycolaldehyde + NAD+ + H2O <=> Glycolate + NADH + H+ (R01333, EC 1.2.1.21). Catalysed by lactaldehyde dehydrogenase / glycolaldehyde dehydrogenase: GT360_08565.
  Pyridoxine <=> Pyridoxine phosphate. ATP + Pyridoxine <=> ADP + Pyridoxine phosphate (R01909, EC 2.7.1.35). Catalysed by pyridoxine kinase: pdxY (GT360_19440).
  Glycine <=> L-2-Amino-3-oxobutanoic acid. Acetyl-CoA + Glycine <=> CoA + L-2-Amino-3-oxobutanoic acid (R00371, EC 2.3.1.29). Catalysed by glycine C-acetyltransferase: GT360_19345.
  Glycine <=> L-Threonine. L-Threonine <=> Glycine + Acetaldehyde (R00751, EC 4.1.2.48). Catalysed by threonine aldolase: ltaE (GT360_16730).
  L-Threonine <=> L-2-Amino-3-oxobutanoic acid. L-Threonine + NAD+ <=> L-2-Amino-3-oxobutanoic acid + NADH + H+ (R01465, EC 1.1.1.103). Catalysed by threonine 3-dehydrogenase: GT360_19340.
  Ammonia <=> Hydroxylamine. Ammonia + NAD+ + H2O <=> Hydroxylamine + NADH + H+ (R00143, EC 1.7.99.1). Catalysed by hydroxylamine reductase: hcp (GT360_20620).
  L-Aspartate <=> D-Aspartate (R00491, EC 5.1.1.13). Catalysed by aspartate racemase: GT360_06545.
  Acetate <=> Acetyl adenylate. ATP + Acetate <=> Diphosphate + Acetyl adenylate (R00316, EC 6.2.1.1). Catalysed by acetyl-CoA synthetase: acs.
  Acetyl adenylate <=> Acetyl-CoA. Acetyl adenylate + CoA <=> AMP + Acetyl-CoA (R00236, EC 6.2.1.1). Catalysed by acetyl-CoA synthetase: acs.
  Acetaldehyde <=> Phosphonoacetaldehyde. Phosphonoacetaldehyde + H2O <=> Acetaldehyde + Orthophosphate (R00747, EC 3.11.1.1). Catalysed by phosphonoacetaldehyde hydrolase: GT360_21165.
  Methylglyoxal <=> Pyruvate. Methylglyoxal + NAD+ + H2O <=> Pyruvate + NADH + H+ (R00203, EC 1.2.1.22). Catalysed by lactaldehyde dehydrogenase / glycolaldehyde dehydrogenase: GT360_08565.
  Acetyl phosphate <=> Acetate. Acetyl phosphate + H2O <=> Acetate + Orthophosphate (R00317, EC 3.6.1.7). Catalysed by acylphosphatase: GT360_06985.
  Pyruvate <=> Acetyl-CoA. Pyruvate + CoA + NAD+ <=> Acetyl-CoA + CO2 + NADH + H+ (R00209, EC 1.2.1.104). Catalysed by pyruvate dehydrogenase E1 component: aceE (GT360_12105); dihydrolipoyl dehydrogenase: lpdA; pyruvate dehydrogenase E2 component (dihydrolipoyllysine-residue acetyltransferase): aceF (GT360_12100).
  Pyruvate <=> Acetyl-CoA. Acetyl-CoA + Formate <=> CoA + Pyruvate (R00212, EC 2.3.1.54). Catalysed by formate C-acetyltransferase: pflB (GT360_09770).
  Pyruvate <=> (R)-Lactate. (R)-Lactate + Acceptor <=> Pyruvate + Reduced acceptor (R00297, EC 1.1.99.6). Catalysed by D-lactate dehydrogenase: GT360_20595.
  Pyruvate <=> (S)-Lactate. (S)-Lactate + NAD+ <=> Pyruvate + NADH + H+ (R00703, EC 1.1.1.27). Catalysed by L-lactate dehydrogenase: GT360_18615.
  Pyruvate <=> L-Cysteine. L-Cysteine + H2O <=> Hydrogen sulfide + Pyruvate + Ammonia (R00782, EC 4.4.1.13). Catalysed by cysteine-S-conjugate beta-lyase: GT360_08655.
  L-Cystine <=> Thiocysteine. L-Cystine + H2O <=> Pyruvate + Ammonia + Thiocysteine (R02408, EC 4.4.1.13). Catalysed by cysteine-S-conjugate beta-lyase: GT360_08655.
  L-Cysteate <=> 3-Sulfopyruvate. L-Cysteate + 2-Oxoglutarate <=> 3-Sulfopyruvate + L-Glutamate (R02433, EC 2.6.1.1). Catalysed by aspartate aminotransferase: GT360_19210.
  Pyruvate <=> D-Alanine. D-Alanine + 2-Oxoglutarate <=> Pyruvate + D-Glutamate (R01148, EC 2.6.1.21). Catalysed by D-alanine transaminase: GT360_06055.
  D-Alanine <=> D-Alanyl-D-alanine. ATP + 2 D-Alanine <=> ADP + Orthophosphate + D-Alanyl-D-alanine (R01150, EC 6.3.2.4). Catalysed by D-alanine-D-alanine ligase: GT360_17105.
  Pyruvate <=> D-Alanine. D-Amino acid + Pyruvate <=> 2-Oxo acid + D-Alanine (R01344, EC 2.6.1.21). Catalysed by D-alanine transaminase: GT360_06055.
  Pyruvate <=> Mercaptopyruvate. Mercaptopyruvate + Thioredoxin <=> Hydrogen sulfide + Pyruvate + Thioredoxin disulfide (R03105, EC 2.8.1.2). Catalysed by thiosulfate/3-mercaptopyruvate sulfurtransferase: GT360_03265, GT360_16915.
  L-Cysteine <=> D-Cysteine (R00903, EC 5.1.1.10). Catalysed by amino-acid racemase: GT360_09140.
  3-Sulfinylpyruvate <=> 3-Sulfino-L-alanine. 3-Sulfino-L-alanine + 2-Oxoglutarate <=> 3-Sulfinylpyruvate + L-Glutamate (R02619, EC 2.6.1.1). Catalysed by aspartate aminotransferase: GT360_19210.
  3-Sulfino-L-alanine <=> Sulfur dioxide. 3-Sulfino-L-alanine <=> L-Alanine + Sulfur dioxide (R00863, EC 4.1.1.12). Catalysed by aspartate 4-decarboxylase: GT360_19455.
  L-Cysteine + [Enzyme]-cysteine <=> [Enzyme]-S-sulfanylcysteine. [Enzyme]-cysteine + L-Cysteine <=> [Enzyme]-S-sulfanylcysteine + L-Alanine (R07460, EC 2.8.1.7). Catalysed by cysteine desulfurase: GT360_03150, nifS (GT360_06365).
  Sulfoacetaldehyde <=> 2-Hydroxyethanesulfonate. Sulfoacetaldehyde + NADPH + H+ <=> 2-Hydroxyethanesulfonate + NADP+ (R02600, EC 1.1.1.313). Catalysed by sulfoacetaldehyde reductase: GT360_16430.
  Taurine <=> Sulfoacetaldehyde. Taurine + Pyruvate <=> Sulfoacetaldehyde + L-Alanine (R05652, EC 2.6.1.77). Catalysed by taurine-pyruvate aminotransferase: GT360_16445.
  Mercaptopyruvate <=> L-Cysteine. L-Cysteine + 2-Oxoglutarate <=> Mercaptopyruvate + Glutamate (R00896, EC 2.6.1.1). Catalysed by aspartate aminotransferase: GT360_19210.
  Methylglyoxal <=> Hydroxyacetone. Methylglyoxal + NADPH + H+ <=> Hydroxyacetone + NADP+ (R02528, EC 1.1.1.-). Catalysed by NADP-dependent alcohol dehydrogenase: GT360_16970.
  Phosphoenolpyruvate <=> Pyruvate. Nucleoside triphosphate + Pyruvate <=> NDP + Phosphoenolpyruvate (R02320, EC 2.7.1.40). Catalysed by pyruvate kinase: pykF.
  Oxaloacetate <=> L-Aspartate. L-Aspartate + H2O + Oxygen <=> Oxaloacetate + Ammonia + Hydrogen peroxide (R00357, EC 1.4.3.16). Catalysed by L-aspartate oxidase: nadB.
  Oxaloacetate <=> Pyruvate. Oxaloacetate + 2 Sodium cation <=> Pyruvate + CO2 + 2 Sodium cation (R12212, EC 7.2.4.2). Catalysed by oxaloacetate decarboxylase (Na+ extruding) subunit alpha: oadA (GT360_12245); oxaloacetate decarboxylase (Na+ extruding) subunit gamma: GT360_12250; carboxybiotin decarboxylase: GT360_12240.
  Glyoxylate <=> Glycolate. Glycolate + NAD+ <=> Glyoxylate + NADH + H+ (R00717, EC 1.1.1.29). Catalysed by glycerate dehydrogenase: GT360_02365, GT360_10425.
  2-Oxoglutarate <=> Succinyl-CoA. 2-Oxoglutarate + CoA + NAD+ <=> Succinyl-CoA + CO2 + NADH + H+ (R08549, EC 1.2.1.105). Catalysed by 2-oxoglutarate dehydrogenase E1 component: sucA; dihydrolipoyl dehydrogenase: lpdA; 2-oxoglutarate dehydrogenase E2 component (dihydrolipoamide succinyltransferase): odhB.
  D-Glutamate <=> D-Glutamine. D-Glutamine + H2O <=> D-Glutamate + Ammonia (R01579, EC 3.5.1.2). Catalysed by glutaminase: glsB.
  L-Glutamine <=> D-Glutamine (R00579, EC 5.1.1.10). Catalysed by amino-acid racemase: GT360_09140.
  2-Methylprop-2-enoyl-CoA <=> (S)-3-Hydroxyisobutyryl-CoA. 2-Methylprop-2-enoyl-CoA + H2O <=> (S)-3-Hydroxyisobutyryl-CoA (R04224, EC 4.2.1.17). Catalysed by 3-hydroxyacyl-CoA dehydrogenase / enoyl-CoA hydratase / 3-hydroxybutyryl-CoA epimerase: fadJ; 3-hydroxyacyl-CoA dehydrogenase / enoyl-CoA hydratase / 3-hydroxybutyryl-CoA epimerase / enoyl-CoA isomerase: fadB.
  (S)-3-Hydroxyisobutyrate <=> (S)-Methylmalonate semialdehyde. (S)-3-Hydroxyisobutyrate + NAD+ <=> (S)-Methylmalonate semialdehyde + NADH + H+ (R05066, EC 1.1.1.31). Catalysed by 3-hydroxyisobutyrate dehydrogenase: GT360_20720.
  (S)-Methylmalonate semialdehyde <=> L-3-Aminoisobutanoate. L-3-Aminoisobutanoate + 2-Oxoglutarate <=> (S)-Methylmalonate semialdehyde + L-Glutamate (R04188, EC 2.6.1.22). Catalysed by 4-aminobutyrate aminotransferase / (S)-3-amino-2-methylpropionate transaminase / 5-aminovalerate transaminase: gabT.
  (9Z,12Z,15Z)-Octadecatrienoic acid <=> Phosphatidylcholine. Phosphatidylcholine + H2O <=> 1-Acyl-sn-glycero-3-phosphocholine + (9Z,12Z,15Z)-Octadecatrienoic acid (R07859, EC 3.1.1.4). Catalysed by phospholipase A1/A2: GT360_17645.
  (9Z,12Z,15Z)-Octadecatrienoic acid <=> Phosphatidylcholine. Phosphatidylcholine + H2O <=> 2-Acyl-sn-glycero-3-phosphocholine + (9Z,12Z,15Z)-Octadecatrienoic acid (R07860, EC 3.1.1.32). Catalysed by phospholipase A1/A2: GT360_17645.
  D-Phenylalanine <=> Phenylpyruvate. D-Phenylalanine + 2-Oxoglutarate <=> Phenylpyruvate + D-Glutamate (R01582, EC 2.6.1.21). Catalysed by D-alanine transaminase: GT360_06055.
  2-Phenylacetamide <=> Phenylacetic acid. 2-Phenylacetamide + H2O <=> Phenylacetic acid + Ammonia (R02540, EC 3.5.1.4). Catalysed by amidase: GT360_06935.
  L-Phenylalanine <=> N-Acetyl-L-phenylalanine. Acetyl-CoA + L-Phenylalanine <=> CoA + N-Acetyl-L-phenylalanine (R00693, EC 2.3.1.53). Catalysed by L-phenylalanine/L-methionine N-acetyltransferase: GT360_03340.
  L-Phenylalanine <=> 2-Phenylacetamide. L-Phenylalanine + Oxygen <=> 2-Phenylacetamide + CO2 (R00698, EC 1.11.1.21). Catalysed by catalase-peroxidase: katG (GT360_16655).
  Mandelonitrile <=> Prunasin. Prunasin + H2O <=> Mandelonitrile + D-Glucose (R02558, EC 3.2.1.21). Catalysed by beta-glucosidase: GT360_06605, GT360_14790; beta-glucosidase: GT360_01160.
  Prunasin <=> Amygdalin. Prunasin + D-Glucose <=> Amygdalin + H2O (R02985, EC 3.2.1.21). Catalysed by beta-glucosidase: GT360_06605, GT360_14790; beta-glucosidase: GT360_01160.
  Isoquercitrin <=> Rutin. Rutin + H2O <=> Isoquercitrin + beta-L-Rhamnose (R13063, EC 3.2.1.40). Catalysed by alpha-L-rhamnosidase: GT360_18240.
  Quercetin <=> Isoquercitrin. Isoquercitrin + H2O <=> Quercetin + beta-D-Glucose (R13065, EC 3.2.1.21). Catalysed by beta-glucosidase: GT360_06605, GT360_14790; beta-glucosidase: GT360_01160.
  4-Coumaryl alcohol <=> p-Hydroxyphenyl lignin (R04007, EC 1.11.1.21). Catalysed by catalase-peroxidase: katG.
  Coniferyl alcohol <=> Guaiacyl lignin (R02596, EC 1.11.1.21). Catalysed by catalase-peroxidase: katG.
  Sinapyl alcohol <=> Syringyl lignin (R03919, EC 1.11.1.21). Catalysed by catalase-peroxidase: katG.
  Itaconate <=> Itaconyl-CoA. ATP + Itaconate + CoA <=> ADP + Orthophosphate + Itaconyl-CoA (R02404, EC 6.2.1.5). Catalysed by succinyl-CoA synthetase alpha subunit: sucD; succinyl-CoA synthetase beta subunit: sucC.
  Glycerone phosphate <=> Methylglyoxal. Glycerone phosphate <=> Methylglyoxal + Orthophosphate (R01016, EC 4.2.3.3). Catalysed by methylglyoxal synthase: GT360_20220.
  Glycerone phosphate <=> 2-Deoxy-5-keto-D-gluconic acid 6-phosphate. 2-Deoxy-5-keto-D-gluconic acid 6-phosphate <=> 3-Oxopropanoate + Glycerone phosphate (R05378, EC 4.1.2.29). Catalysed by 6-phospho-5-dehydro-2-deoxy-D-gluconate aldolase: GT360_18345.
  2-Deoxy-5-keto-D-gluconic acid 6-phosphate <=> 2-Deoxy-5-keto-D-gluconic acid. 2-Deoxy-5-keto-D-gluconic acid + ATP <=> 2-Deoxy-5-keto-D-gluconic acid 6-phosphate + ADP (R05661, EC 2.7.1.92). Catalysed by 5-dehydro-2-deoxygluconokinase: iolC (GT360_18660).
  GTP <=> GMP. GTP + H2O <=> GMP + Diphosphate (R00426, EC 3.6.1.9). Catalysed by nucleoside triphosphate diphosphatase: mazG.
  GTP <=> Guanosine 3'-diphosphate 5'-triphosphate. ATP + GTP <=> AMP + Guanosine 3'-diphosphate 5'-triphosphate (R00429, EC 2.7.6.5). Catalysed by GTP pyrophosphokinase: relA (GT360_02620); GTP diphosphokinase / guanosine-3',5'-bis(diphosphate) 3'-diphosphatase: spoT (GT360_01115).
  Guanosine 3'-diphosphate 5'-triphosphate <=> Guanosine 3',5'-bis(diphosphate). Guanosine 3'-diphosphate 5'-triphosphate + H2O <=> Guanosine 3',5'-bis(diphosphate) + Orthophosphate (R03409, EC 3.6.1.11, 3.6.1.40). Catalysed by exopolyphosphatase / guanosine-5'-triphosphate,3'-diphosphate pyrophosphatase: gppA (GT360_00635), ppx (GT360_03390).
  Guanosine 3',5'-bis(diphosphate) <=> GDP. Guanosine 3',5'-bis(diphosphate) + H2O <=> GDP + Diphosphate (R00336, EC 3.1.7.2). Catalysed by GTP diphosphokinase / guanosine-3',5'-bis(diphosphate) 3'-diphosphatase: spoT.
  GDP <=> GTP. GTP + Pyruvate <=> GDP + Phosphoenolpyruvate (R00430, EC 2.7.1.40). Catalysed by pyruvate kinase: pykF.
  GTP <=> 3',5'-Cyclic GMP. GTP <=> 3',5'-Cyclic GMP + Diphosphate (R00434, EC 4.6.1.1). Catalysed by adenylate cyclase, class 1: GT360_00740.
  GMP <=> Guanosine. ATP + Guanosine <=> ADP + GMP (R01228, EC 2.7.1.73). Catalysed by inosine kinase: GT360_05160, GT360_17310.
  Guanine <=> GMP. GMP + Diphosphate <=> Guanine + 5-Phospho-alpha-D-ribose 1-diphosphate (R01229, EC 2.4.2.22, 2.4.2.8). Catalysed by hypoxanthine phosphoribosyltransferase: hpt (GT360_12085), GT360_21420; xanthine phosphoribosyltransferase: GT360_10990.
  Xanthine <=> Xanthosine 5'-phosphate. Xanthosine 5'-phosphate + Diphosphate <=> Xanthine + 5-Phospho-alpha-D-ribose 1-diphosphate (R02142, EC 2.4.2.22, 2.4.2.8). Catalysed by hypoxanthine phosphoribosyltransferase: hpt, GT360_21420; xanthine phosphoribosyltransferase: GT360_10990.
  Xanthosine 5'-phosphate <=> Xanthosine. Xanthosine 5'-phosphate + H2O <=> Xanthosine + Orthophosphate (R02719, EC 3.1.3.5). Catalysed by 5'-nucleotidase: GT360_07880, GT360_19925; 5'/3'-nucleotidase: surE; 5'-nucleotidase / UDP-sugar diphosphatase: ushA.
  Xanthosine <=> Xanthine. Xanthosine + Orthophosphate <=> Xanthine + alpha-D-Ribose 1-phosphate (R02297, EC 2.4.2.1). Catalysed by purine-nucleoside phosphorylase: deoD; purine/pyrimidine-nucleoside phosphorylase: GT360_21065.
  dGTP <=> dGMP. dGTP + H2O <=> dGMP + Diphosphate (R01855, EC 3.6.1.-). Catalysed by XTP/dITP diphosphohydrolase: GT360_02115.
  dGTP <=> Deoxyguanosine. dGTP + H2O <=> Deoxyguanosine + Triphosphate (R01856, EC 3.1.5.1). Catalysed by dGTPase: dgt (GT360_04860).
  Deoxyguanosine <=> dGMP. dGMP + H2O <=> Deoxyguanosine + Orthophosphate (R01968, EC 3.1.3.5, 3.1.3.89). Catalysed by 5'-nucleotidase: GT360_07880, GT360_19925; 5'/3'-nucleotidase: surE; 5'-deoxynucleotidase: GT360_04865; 5'-nucleotidase / UDP-sugar diphosphatase: ushA.
  Deoxyguanosine <=> Guanine. Deoxyguanosine + Orthophosphate <=> Guanine + 2-Deoxy-D-ribose 1-phosphate (R01969, EC 2.4.2.1). Catalysed by purine-nucleoside phosphorylase: deoD.
  GTP <=> dGTP. GTP + Formate <=> dGTP + CO2 + H2O (R11633, EC 1.1.98.6). Catalysed by ribonucleoside-triphosphate reductase (formate): nrdD (GT360_21475).
  Dihydrofolate <=> Folate. Dihydrofolate + NAD+ <=> Folate + NADH + H+ (R02235, EC 1.5.1.3). Catalysed by dihydrofolate reductase: folA.
  Folate <=> Tetrahydrofolate. Tetrahydrofolate + 2 NAD+ <=> Folate + 2 NADH + 2 H+ (R00937, EC 1.5.1.3). Catalysed by dihydrofolate reductase: folA.
  Tetrahydrofolate <=> 10-Formyltetrahydrofolate. 10-Formyltetrahydrofolate + H2O <=> Formate + Tetrahydrofolate (R00944, EC 3.5.1.10). Catalysed by formyltetrahydrofolate deformylase: purU (GT360_05265).
  Folinic acid <=> 5,10-Methenyltetrahydrofolate. ATP + Folinic acid + H+ <=> ADP + Orthophosphate + 5,10-Methenyltetrahydrofolate (R02301, EC 6.3.3.2). Catalysed by 5-formyltetrahydrofolate cyclo-ligase: GT360_02495.
  Tetrahydrofolate <=> 10-Formyltetrahydrofolate. L-Methionyl-tRNA + 10-Formyltetrahydrofolate <=> Tetrahydrofolate + N-Formylmethionyl-tRNA (R03940, EC 2.1.2.9). Catalysed by methionyl-tRNA formyltransferase: GT360_00395.
  Tetrahydrofolate <=> 5,10-Methenyltetrahydrofolate. 5'-Phosphoribosylglycinamide + 5,10-Methenyltetrahydrofolate + H2O <=> 5'-Phosphoribosyl-N-formylglycinamide + Tetrahydrofolate (R04326, EC 2.1.2.2). Catalysed by phosphoribosylglycinamide formyltransferase 1: purN.
  Folate <=> Tetrahydrofolate. Tetrahydrofolate + 2 NADP+ <=> Folate + 2 NADPH + 2 H+ (R00940, EC 1.5.1.3). Catalysed by dihydrofolate reductase: folA.
  Dihydrofolate <=> Folate. Dihydrofolate + NADP+ <=> Folate + NADPH + H+ (R02236, EC 1.5.1.3). Catalysed by dihydrofolate reductase: folA.
  L-Methionine <=> Methanethiol. O-Acetyl-L-homoserine + Methanethiol <=> L-Methionine + Acetate (R00651, EC 2.5.1.49). Catalysed by O-acetylhomoserine (thiol)-lyase: GT360_05445.
  Thiosulfate <=> Sulfite. Thiosulfate + Cyanide ion <=> Sulfite + Thiocyanate (R01931, EC 2.8.1.1). Catalysed by thiosulfate/3-mercaptopyruvate sulfurtransferase: GT360_03265, GT360_16915; thiosulfate sulfurtransferase: glpE (GT360_00900).
  P1,P4-Bis(5'-adenosyl)tetraphosphate <=> ADP. P1,P4-Bis(5'-adenosyl)tetraphosphate + H2O <=> 2 ADP (R00125, EC 3.6.1.41). Catalysed by bis(5'-nucleosyl)-tetraphosphatase (symmetrical): GT360_02275.
  AMP <=> Adenine. AMP + H2O <=> Adenine + D-Ribose 5-phosphate (R00182, EC 3.2.2.4). Catalysed by pyrimidine/purine-5'-nucleotide nucleosidase: GT360_03770.
  Adenosine <=> Adenine. Adenosine + Orthophosphate <=> Adenine + alpha-D-Ribose 1-phosphate (R01561, EC 2.4.2.1). Catalysed by purine-nucleoside phosphorylase: deoD; purine-nucleoside/S-methyl-5'-thioadenosine phosphorylase / adenosine deaminase: pgeF; purine/pyrimidine-nucleoside phosphorylase: GT360_21065.
  AMP <=> Adenine. AMP + Diphosphate <=> Adenine + 5-Phospho-alpha-D-ribose 1-diphosphate (R00190, EC 2.4.2.7). Catalysed by adenine phosphoribosyltransferase: GT360_09980.
  ATP <=> AMP. ATP + H2O <=> AMP + Diphosphate (R00087, EC 3.6.1.9). Catalysed by nucleoside triphosphate diphosphatase: mazG.
  ATP <=> 3',5'-Cyclic AMP. ATP <=> 3',5'-Cyclic AMP + Diphosphate (R00089, EC 4.6.1.1). Catalysed by adenylate cyclase, class 1: GT360_00740.
  3',5'-Cyclic AMP <=> AMP. 3',5'-Cyclic AMP + H2O <=> AMP (R00191, EC 3.1.4.53). Catalysed by 3',5'-cyclic-AMP phosphodiesterase: cpdA (GT360_02710), GT360_18485.
  dATP <=> dADP. dATP + Pyruvate <=> dADP + Phosphoenolpyruvate (R01138, EC 2.7.1.40). Catalysed by pyruvate kinase: pykF.
  dADP <=> dAMP. ATP + dAMP <=> ADP + dADP (R01547, EC 2.7.4.3). Catalysed by adenylate kinase: GT360_04140.
  dAMP <=> Deoxyadenosine. dAMP + H2O <=> Deoxyadenosine + Orthophosphate (R02088, EC 3.1.3.5, 3.1.3.89). Catalysed by 5'-nucleotidase: GT360_07880, GT360_19925; 5'/3'-nucleotidase: surE; 5'-deoxynucleotidase: GT360_04865; 5'-nucleotidase / UDP-sugar diphosphatase: ushA.
  Deoxyadenosine <=> Deoxyinosine. Deoxyadenosine + H2O <=> Deoxyinosine + Ammonia (R02556, EC 3.5.4.4). Catalysed by adenosine deaminase: GT360_13920.
  Deoxyadenosine <=> Adenine. Deoxyadenosine + Orthophosphate <=> Adenine + 2-Deoxy-D-ribose 1-phosphate (R02557, EC 2.4.2.1). Catalysed by purine-nucleoside phosphorylase: deoD.
  ATP <=> dATP. ATP + Formate <=> dATP + CO2 + H2O (R11634, EC 1.1.98.6). Catalysed by ribonucleoside-triphosphate reductase (formate): nrdD.
  Dimethyl sulfide <=> Dimethyl sulfoxide. Dimethyl sulfide + Menaquinone + H2O <=> Dimethyl sulfoxide + Menaquinol (R09501, EC 1.8.5.3). Catalysed by anaerobic dimethyl sulfoxide reductase subunit A: GT360_16685; anaerobic dimethyl sulfoxide reductase subunit B: dmsB (GT360_16690); anaerobic dimethyl sulfoxide reductase subunit C: GT360_16695.
  L-Methionine <=> L-Methionine S-oxide. L-Methionine + Thioredoxin disulfide + H2O <=> L-Methionine S-oxide + Thioredoxin (R02025, EC 1.8.4.14). Catalysed by L-methionine (R)-S-oxide reductase: GT360_07085.
  Cob(I)yrinate a,c diamide <=> Adenosyl cobyrinate a,c diamide. Cob(I)yrinate a,c diamide + ATP <=> Adenosyl cobyrinate a,c diamide + Triphosphate (R05220, EC 2.5.1.17). Catalysed by cob(I)alamin adenosyltransferase: cobO.
  1-(5'-Phosphoribosyl)-5-amino-4-imidazolecarboxamide <=> 5-Amino-4-imidazolecarboxyamide. 1-(5'-Phosphoribosyl)-5-amino-4-imidazolecarboxamide + Diphosphate <=> 5-Amino-4-imidazolecarboxyamide + 5-Phospho-alpha-D-ribose 1-diphosphate (R04378, EC 2.4.2.7). Catalysed by adenine phosphoribosyltransferase: GT360_09980.
  IMP <=> Inosine. ATP + Inosine <=> ADP + IMP (R01131, EC 2.7.1.73). Catalysed by inosine kinase: GT360_05160, GT360_17310.
  Hypoxanthine <=> Deoxyinosine. Deoxyinosine + Orthophosphate <=> Hypoxanthine + 2-Deoxy-D-ribose 1-phosphate (R02748, EC 2.4.2.1). Catalysed by purine-nucleoside phosphorylase: deoD.
  IMP <=> Hypoxanthine. IMP + Diphosphate <=> Hypoxanthine + 5-Phospho-alpha-D-ribose 1-diphosphate (R01132, EC 2.4.2.8). Catalysed by hypoxanthine phosphoribosyltransferase: hpt, GT360_21420.
  IMP <=> GMP. IMP + Ammonia + NADP+ <=> GMP + NADPH + H+ (R01134, EC 1.7.1.7). Catalysed by GMP reductase: GT360_19890.
  Dimethylallyl diphosphate <=> tRNA containing 6-isopentenyladenosine. Dimethylallyl diphosphate + tRNA adenine <=> Diphosphate + tRNA containing 6-isopentenyladenosine (R01122, EC 2.5.1.75). Catalysed by tRNA dimethylallyltransferase: miaA (GT360_13000).
  3-Methyl-2-oxobutanoic acid <=> L-Valine. L-Valine + Pyruvate <=> 3-Methyl-2-oxobutanoic acid + L-Alanine (R01215, EC 2.6.1.66). Catalysed by valine--pyruvate aminotransferase: GT360_00210; alanine-synthesizing transaminase: GT360_04870.
  2-Oxobutanoate <=> Propanoyl-CoA. 2-Oxobutanoate + CoA <=> Propanoyl-CoA + Formate (R06987, EC 2.3.1.54). Catalysed by formate C-acetyltransferase: pflB.
  alpha-D-Glucose <=> D-Fructose (R00878, EC 5.3.1.5). Catalysed by xylose isomerase: GT360_10405, xylA (GT360_14800), xylA (GT360_14910).
  D-Fructose 1-phosphate <=> Glycerone phosphate. D-Fructose 1-phosphate <=> Glycerone phosphate + D-Glyceraldehyde (R02568, EC 4.1.2.13). Catalysed by fructose-bisphosphate aldolase, class II: fbaA, GT360_18650.
  D-Fructose 1-phosphate <=> D-Fructose 1,6-bisphosphate. ATP + D-Fructose 1-phosphate <=> ADP + D-Fructose 1,6-bisphosphate (R13203, EC 2.7.1.56). Catalysed by 1-phosphofructokinase: pfkB (GT360_18965).
  D-Fructose <=> D-Fructose 1-phosphate. Protein N(pi)-phospho-L-histidine + D-Fructose <=> Protein histidine + D-Fructose 1-phosphate (R03232, EC 2.7.1.202). Catalysed by fructose PTS system EIIBC or EIIC component: fruA (GT360_18960).
  alpha-D-Glucose <=> beta-D-Glucose (R01602, EC 5.1.3.3). Catalysed by aldose 1-epimerase: GT360_01145, GT360_07965, GT360_08000, GT360_16165, galM.
  alpha-D-Glucose 6-phosphate <=> alpha-D-Glucose. Protein N(pi)-phospho-L-histidine + D-Glucose <=> Protein histidine + alpha-D-Glucose 6-phosphate (R02738, EC 2.7.1.199). Catalysed by sugar PTS system EIIA component: GT360_04025; glucose PTS system EIICB or EIICBA component: ptsG (GT360_04845).
  CTP <=> CMP. CTP + H2O <=> CMP + Diphosphate (R00515, EC 3.6.1.9, 3.6.1.-). Catalysed by nucleoside triphosphate diphosphatase: mazG; nucleoside triphosphate pyrophosphatase: GT360_12595.
  CMP <=> Cytosine. CMP + H2O <=> Cytosine + D-Ribose 5-phosphate (R00510, EC 3.2.2.10). Catalysed by pyrimidine/purine-5'-nucleotide nucleosidase: GT360_03770.
  CMP <=> Cytidine. CMP + H2O <=> Cytidine + Orthophosphate (R00511, EC 3.1.3.5). Catalysed by 5'-nucleotidase: GT360_07880, GT360_19925; 5'/3'-nucleotidase: surE; 5'-nucleotidase / UDP-sugar diphosphatase: ushA.
  Cytidine <=> Uridine. Cytidine + H2O <=> Uridine + Ammonia (R01878, EC 3.5.4.5). Catalysed by cytidine deaminase: cdd (GT360_07605).
  Uracil <=> Cytosine. Cytosine + H2O <=> Uracil + Ammonia (R00974, EC 3.5.4.1). Catalysed by cytosine/creatinine deaminase: codA (GT360_20940).
  Cytidine <=> Cytosine. Cytidine + Orthophosphate <=> Cytosine + alpha-D-Ribose 1-phosphate (R02296, EC 2.4.2.2). Catalysed by purine/pyrimidine-nucleoside phosphorylase: GT360_21065.
  CMP <=> Cytidine. ATP + Cytidine <=> ADP + CMP (R00513, EC 2.7.1.48). Catalysed by uridine kinase: GT360_10155.
  CMP <=> Cytidine. UTP + Cytidine <=> UDP + CMP (R00516). Catalysed by uridine kinase: GT360_10155.
  CMP <=> Cytidine. GTP + Cytidine <=> GDP + CMP (R00517, EC 2.7.1.48). Catalysed by uridine kinase: GT360_10155.
  CMP <=> Cytidine. dATP + Cytidine <=> dADP + CMP (R01548). Catalysed by uridine kinase: GT360_10155.
  CMP <=> Cytidine. dGTP + Cytidine <=> dGDP + CMP (R02091). Catalysed by uridine kinase: GT360_10155.
  CMP <=> Cytidine. dCTP + Cytidine <=> dCDP + CMP (R02371). Catalysed by uridine kinase: GT360_10155.
  CMP <=> Cytidine. dUTP + Cytidine <=> dUDP + CMP (R02372). Catalysed by uridine kinase: GT360_10155.
  CDP <=> CMP. ATP + CMP <=> ADP + CDP (R00512, EC 2.7.4.25). Catalysed by CMP/dCMP kinase: GT360_19790.
  dUDP <=> dUMP. ATP + dUMP <=> ADP + dUDP (R02098, EC 2.7.4.9). Catalysed by dTMP kinase: GT360_04830.
  dUMP <=> dCMP. dCMP + H2O <=> dUMP + Ammonia (R01663, EC 3.5.4.12). Catalysed by dCMP deaminase: GT360_21120.
  dUTP <=> UTP. UTP + Formate <=> dUTP + CO2 + H2O (R11635, EC 1.1.98.6). Catalysed by ribonucleoside-triphosphate reductase (formate): nrdD.
  CTP <=> dCTP. CTP + Formate <=> dCTP + CO2 + H2O (R11636, EC 1.1.98.6). Catalysed by ribonucleoside-triphosphate reductase (formate): nrdD.
  Glutaconyl-1-CoA <=> Crotonoyl-CoA. Glutaconyl-1-CoA <=> Crotonoyl-CoA + CO2 (R03028, EC 1.3.8.6, 7.2.4.5). Catalysed by carboxybiotin decarboxylase: GT360_12240.
  D-Lysine <=> 6-Amino-2-oxohexanoate. D-Lysine + 2-Oxo acid <=> 6-Amino-2-oxohexanoate + D-Amino acid (R02851, EC 2.6.1.21). Catalysed by D-alanine transaminase: GT360_06055.
  L-Serine <=> D-Serine (R00589, EC 5.1.1.10). Catalysed by amino-acid racemase: GT360_09140.
  L-Serine <=> Dehydroalanine. L-Serine <=> Dehydroalanine + H2O (R00590, EC 4.3.1.17). Catalysed by L-serine dehydratase: GT360_05310, GT360_16375.
  L-Serine <=> 5,10-Methylenetetrahydromethanopterin. L-Serine + 5,6,7,8-Tetrahydromethanopterin <=> 5,10-Methylenetetrahydromethanopterin + Glycine + H2O (R09099, EC 2.1.2.1). Catalysed by glycine hydroxymethyltransferase: GT360_03900.
  Chitin <=> N-Acetyl-D-glucosamine. Chitin + H2O <=> N-Acetyl-D-glucosamine + Chitin (R01206, EC 3.2.1.14). Catalysed by chitinase: GT360_20670.
  Chitin <=> Chitobiose. Chitin + H2O <=> Chitobiose + Chitin (R02334, EC 3.2.1.14). Catalysed by chitinase: GT360_20670.
  Chitobiose <=> N-Acetyl-D-glucosamine. Chitobiose + H2O <=> 2 N-Acetyl-D-glucosamine (R00022, EC 3.2.1.52). Catalysed by beta-N-acetylhexosaminidase: nagZ (GT360_03005); hexosaminidase: GT360_10705, GT360_11925.
  Chitobiose <=> N-Acetyl-alpha-D-glucosamine 1-phosphate. Chitobiose + Orthophosphate <=> N-Acetyl-D-glucosamine + N-Acetyl-alpha-D-glucosamine 1-phosphate (R09942, EC 2.4.1.280). Catalysed by N,N'-diacetylchitobiose phosphorylase: GT360_11930.
  Uroporphyrinogen I <=> Coproporphyrinogen I. Uroporphyrinogen I <=> Coproporphyrinogen I + 4 CO2 (R04972, EC 4.1.1.37). Catalysed by uroporphyrinogen decarboxylase: hemE.
  Heme <=> Heme O. Heme + H2O + trans,trans-Farnesyl diphosphate <=> Heme O + Diphosphate (R07411, EC 2.5.1.141). Catalysed by heme o synthase: GT360_21045.
  Hydroxyproline <=> L-1-Pyrroline-3-hydroxy-5-carboxylate. Hydroxyproline + NAD+ <=> L-1-Pyrroline-3-hydroxy-5-carboxylate + NADH + H+ (R03291, EC 1.5.1.2). Catalysed by pyrroline-5-carboxylate reductase: GT360_02135.
  Hydroxyproline <=> L-1-Pyrroline-3-hydroxy-5-carboxylate. Hydroxyproline + NADP+ <=> L-1-Pyrroline-3-hydroxy-5-carboxylate + NADPH + H+ (R03293, EC 1.5.1.2). Catalysed by pyrroline-5-carboxylate reductase: GT360_02135.
  alpha-D-Ribose 1-phosphate <=> D-Ribose 5-phosphate (R01057, EC 5.4.2.2, 5.4.2.7). Catalysed by phosphoglucomutase: GT360_10430; phosphopentomutase: GT360_11615.
  UMP <=> UTP. UTP + H2O <=> UMP + Diphosphate (R00662, EC 3.6.1.9, 3.6.1.-). Catalysed by nucleoside triphosphate diphosphatase: mazG; nucleoside triphosphate pyrophosphatase: GT360_12595; UTP pyrophosphatase: GT360_05785.
  UMP <=> Uridine. UMP + H2O <=> Uridine + Orthophosphate (R00963, EC 3.1.3.5). Catalysed by 5'-nucleotidase: GT360_07880, GT360_19925; 5'/3'-nucleotidase: surE; 5'-nucleotidase / UDP-sugar diphosphatase: ushA.
  UMP <=> Uracil. UMP + Diphosphate <=> Uracil + 5-Phospho-alpha-D-ribose 1-diphosphate (R00966, EC 2.4.2.9). Catalysed by uracil phosphoribosyltransferase: upp (GT360_10735).
  UMP <=> Uridine. UTP + Uridine <=> UDP + UMP (R00967). Catalysed by uridine kinase: GT360_10155.
  UMP <=> Uridine. GTP + Uridine <=> GDP + UMP (R00968, EC 2.7.1.48). Catalysed by uridine kinase: GT360_10155.
  UMP <=> Uridine. ITP + Uridine <=> IDP + UMP (R00970). Catalysed by uridine kinase: GT360_10155.
  UMP <=> Uridine. dGTP + Uridine <=> dGDP + UMP (R01880). Catalysed by uridine kinase: GT360_10155.
  UMP <=> Uridine. dTTP + Uridine <=> dTDP + UMP (R02097). Catalysed by uridine kinase: GT360_10155.
  UMP <=> Uridine. dCTP + Uridine <=> dCDP + UMP (R02327). Catalysed by uridine kinase: GT360_10155.
  UMP <=> Uridine. dUTP + Uridine <=> dUDP + UMP (R02332). Catalysed by uridine kinase: GT360_10155.
  UMP <=> Uracil. UMP + H2O <=> Uracil + D-Ribose 5-phosphate (R12955, EC 3.2.2.10). Catalysed by pyrimidine/purine-5'-nucleotide nucleosidase: GT360_03770.
  Riboflavin <=> FMN. FMN + H2O <=> Riboflavin + Orthophosphate (R00548, EC 3.1.3.102). Catalysed by FMN hydrolase / 5-amino-6-(5-phospho-D-ribitylamino)uracil phosphatase: yigB.
  Thiamin diphosphate <=> Thiamin monophosphate. Thiamin diphosphate + H2O <=> Thiamin monophosphate + Orthophosphate (R00615, EC 3.6.1.-). Catalysed by ribosome biogenesis GTPase / thiamine phosphate phosphatase: rsgA.
  Thiamin diphosphate <=> Thiamin triphosphate. Thiamin diphosphate + ADP <=> Thiamin triphosphate + AMP (R11319, EC 2.7.4.3). Catalysed by adenylate kinase: GT360_04140.
  Inositol 1-phosphate <=> myo-Inositol. Inositol 1-phosphate + H2O <=> myo-Inositol + Orthophosphate (R01185, EC 3.1.3.25). Catalysed by myo-inositol-1(or 4)-monophosphatase: suhB.
